Ubiquinone and other terpenoid-quinone biosynthesis in Propionibacterium propionicum (strain F0230a)
Subsystem of Path2Models BMID000000142675, a genome-scale metabolic model of Propionibacterium propionicum (strain F0230a). It holds 12 reactions and 9 genes.
The model assigns no subsystems; reactions are grouped by the KEGG pathway of their KEGG reaction, so a group may be only a fragment of its pathway. Arrows are two-way because the pipeline did not curate directions.

- H2O + 1,4-dihydroxy-2-naphthoyl-CoA(4-) ⇌ H(+) + 4-(2'-carboxyphenyl)-4-oxobutyryl-CoA in the intracellular. 4-(2-carboxyphenyl)-4-oxobutanoyl-CoA dehydratase (cyclizing) (EC 4.1.3.36), encoded by HMPREF9154_2945.
- diphosphate(3-) + AMP + 4-(2'-carboxyphenyl)-4-oxobutyryl-CoA ⇌ CoA + 2-succinatobenzoate + ATP in the intracellular. O-Succinylbenzoate:CoA ligase (AMP-forming) (EC 6.2.1.26), encoded by HMPREF9154_2425.
- 2-succinatobenzoate + H2O ⇌ (1R,6R)-2-(3-carboxylatopropanoyl)-6-hydroxycyclohexa-2,4-diene-1-carboxylate in the intracellular. (1R,6R)-6-hydroxy-2-succinylcyclohexa-2,4-diene-1-carboxylate hydrolyase (2-succinylbenzoate-forming) (EC 4.2.1.113), encoded by HMPREF9154_2423.
- chorismate(2-) ⇌ isochorismate(2-) in the intracellular. chorismate hydroxymutase (EC 5.4.4.2, 5.4.99.6), encoded by HMPREF9154_2411.
- H(+) + 2-oxoglutarate + isochorismate(2-) ⇌ CO(2) + 2-succinyl-5-enolpyruvyl-6-hydroxy-3-cyclohexene-1-carboxylate in the intracellular. 2-succinyl-5-enolpyruvyl-6-hydroxy-3-cyclohexene-1-carboxylate synthase (EC 2.2.1.9), encoded by HMPREF9154_2422.
- 1,4-dihydroxy-2-naphthoate + all-trans-Octaprenyl diphosphate ⇌ diphosphate(3-) + CO(2) + 2-Demethylmenaquinone in the intracellular. all-trans-polyprenyl diphosphate:1,4-dihydroxy-2-naphthoate polyprenyltransferase (EC 2.5.1.74), encoded by HMPREF9154_2424.
- H(+) + S-adenosyl-L-homocysteine + Menaquinone ⇌ S-adenosyl-L-methionine + 2-Demethylmenaquinone in the intracellular. S-adenosyl-L-methione:demethylmenaquinone methyltransferase (EC 2.1.1.163), encoded by HMPREF9154_2417.
- H(+) + Phylloquinone + S-adenosyl-L-homocysteine ⇌ S-adenosyl-L-methionine + demethylphylloquinone in the intracellular. R06859 (EC 2.1.1.163), encoded by HMPREF9154_2417.
- 1,4-dihydroxy-2-naphthoate + Phytyl diphosphate ⇌ diphosphate(3-) + CO(2) + demethylphylloquinone in the intracellular. R06858 (EC 2.5.1.-), encoded by HMPREF9154_2424.
- S-adenosyl-L-homocysteine + 2-Polyprenyl-3-methyl-6-methoxy-1,4-benzoquinone ⇌ S-adenosyl-L-methionine + 2-Polyprenyl-6-methoxy-1,4-benzoquinone in the intracellular. R08774 (EC 2.1.1.201), encoded by HMPREF9154_2417.
- H(+) + S-adenosyl-L-homocysteine + 2-Octaprenyl-3-methyl-6-methoxy-1,4-benzoquinone ⇌ S-adenosyl-L-methionine + 6-methoxy-2-octaprenyl-1,4-benzoquinone in the intracellular. methyltransferase (EC 2.1.1.163, 2.1.1.201), encoded by HMPREF9154_2417.
- 2-oxoglutarate + L-tyrosine zwitterion ⇌ 3-(4-hydroxyphenyl)pyruvate + L-glutamate in the intracellular. L-tyrosine:2-oxoglutarate aminotransferase (EC 2.6.1.1, 2.6.1.5, 2.6.1.57, 2.6.1.9), encoded by HMPREF9154_1664 or HMPREF9154_1944.